One subsystem of EMBL GEMs Corynebacterium halotolerans 307 CHAL, a genome-scale metabolic model of Corynebacterium halotolerans 307 CHAL: 21 reactions and 22 genes.
The model file names no subsystems; reactions are grouped by the subsystem or pathway that their identifiers have in BiGG, VMH, KEGG or MetaCyc, so a group may be only a fragment of its pathway.

reaction | equation | compartment | EC | gene rule | PMID
Adenylosuccinate synthase | L-Aspartate + GTP + IMP → N6-(1,2-Dicarboxyethyl)-AMP + GDP + 2 H+ + Phosphate | cytosol | 6.3.4.4 | WP_048739726.1 | -
Adenylsuccinate lyase | N6-(1,2-Dicarboxyethyl)-AMP ⇌ AMP + Fumarate | cytosol | 4.3.2.2 | WP_048744105.1 | -
Adenylosuccinate lyase | (S)-2-[5-Amino-1-(5-phospho-D-ribosyl)imidazole-4-carboxamido]succinate ⇌ 5-Amino-1-(5-Phospho-D-ribosyl)imidazole-4-carboxamide + Fumarate | cytosol | 4.3.2.2 | WP_048744105.1 | -
Phosphoribosylaminoimidazolecarboxamide formyltransferase | 10-Formyltetrahydrofolate + 5-Amino-1-(5-Phospho-D-ribosyl)imidazole-4-carboxamide ⇌ 5-Formamido-1-(5-phospho-D-ribosyl)imidazole-4-carboxamide + 5,6,7,8-Tetrahydrofolate | cytosol | 2.1.2.3 | WP_048740325.1 | -
IMP cyclohydrolase | H2O + IMP ⇌ 5-Formamido-1-(5-phospho-D-ribosyl)imidazole-4-carboxamide | cytosol | 3.5.4.10 | WP_048740325.1 | -
Phosphoribosylglycinamide formyltransferase | 10-Formyltetrahydrofolate + N1-(5-Phospho-D-ribosyl)glycinamide ⇌ N2-Formyl-N1-(5-phospho-D-ribosyl)glycinamide + H+ + 5,6,7,8-Tetrahydrofolate | cytosol | 2.1.2.2 | WP_048740326.1 | -
Phosphoribosylformylglycinamidine synthase | ATP + N2-Formyl-N1-(5-phospho-D-ribosyl)glycinamide + L-Glutamine + H2O → ADP + 2-(Formamido)-N1-(5-phospho-D-ribosyl)acetamidine + L-Glutamate + H+ + Phosphate | cytosol | 6.3.5.3 | WP_048744141.1 and WP_048744144.1 | -
Phosphoribosylaminoimidazole synthase | ATP + 2-(Formamido)-N1-(5-phospho-D-ribosyl)acetamidine → ADP + 5-amino-1-(5-phospho-D-ribosyl)imidazole + 2 H+ + Phosphate | cytosol | 6.3.3.1 | WP_048742537.1 | -
Aspartate carbamoyltransferase | L-Aspartate + Carbamoyl phosphate → N-Carbamoyl-L-aspartate + H+ + Phosphate | cytosol | 2.1.3.2 | WP_048743723.1 | -
Dihydroorotase | (S)-Dihydroorotate + H2O ⇌ N-Carbamoyl-L-aspartate + H+ | cytosol | 3.5.2.3 | WP_048743722.1 | -
CTP synthase (glutamine) | ATP + L-Glutamine + H2O + UTP → ADP + CTP + L-Glutamate + 2 H+ + Phosphate | cytosol | 6.3.4.2 | WP_048743066.1 | -
Dihydoorotic acid dehydrogenase (quinone8) | (S)-Dihydroorotate + Ubiquinone-8 → Orotate + Ubiquinol-8 | cytosol | - | WP_048743921.1 | -
Orotate phosphoribosyltransferase | Orotidine 5'-phosphate + Diphosphate ⇌ Orotate + 5-Phospho-alpha-D-ribose 1-diphosphate | cytosol | 2.4.2.10 | WP_048739713.1 | -
Glutamine phosphoribosyldiphosphate amidotransferase | L-Glutamine + H2O + 5-Phospho-alpha-D-ribose 1-diphosphate → L-Glutamate + Diphosphate + 5-Phospho-beta-D-ribosylamine | cytosol | 2.4.2.14 | WP_048742539.1 or WP_048744475.1 | -
Phosphoribosylglycinamide synthase | ATP + Glycine + 5-Phospho-beta-D-ribosylamine ⇌ ADP + N1-(5-Phospho-D-ribosyl)glycinamide + H+ + Phosphate | cytosol | 6.3.4.13 | WP_048744101.1 | -
GAR transformylase-T | ATP + Formate + N1-(5-Phospho-D-ribosyl)glycinamide → ADP + N2-Formyl-N1-(5-phospho-D-ribosyl)glycinamide + H+ + Phosphate | cytosol | 2.1.2.- | WP_048739730.1 | -
Dihydroorotic acid (menaquinone-8) | (S)-Dihydroorotate + Menaquinone 8 → Menaquinol 8 + Orotate | cytosol | - | WP_048743921.1 | -
IMP dehydrogenase | H2O + IMP + Nicotinamide adenine dinucleotide → H+ + Nicotinamide adenine dinucleotide - reduced + Xanthosine 5'-phosphate | cytosol | 1.1.1.205 | WP_048740170.1 and WP_048740172.1 and WP_048741532.1 | -
GMP synthase | ATP + L-Glutamine + H2O + Xanthosine 5'-phosphate → AMP + L-Glutamate + GMP + 2 H+ + Diphosphate | cytosol | 6.3.5.2 | WP_048740176.1 | -
Orotidine-5'-phosphate decarboxylase | H+ + Orotidine 5'-phosphate → CO2 + UMP | cytosol | 4.1.1.23 | WP_048743942.1 | -
Phosphoribosylaminoimidazolesuccinocarboxamide synthase | 5-amino-1-(5-phospho-D-ribosyl)imidazole-4-carboxylate + L-Aspartate + ATP → (S)-2-[5-Amino-1-(5-phospho-D-ribosyl)imidazole-4-carboxamido]succinate + ADP + H+ + Phosphate | cytosol | 6.3.2.6 | WP_048744128.1 | -

Subsystem: Purine and Pyrimidine Biosynthesis